MEint4252Balanced (celawson87/reverseEcology): Isoleucine degradation|Acetyl-CoA fermentation to Butyrate|Valine degradation|n-Phenylalkanoic acid degradation|Polyhydroxybutyrate metabolism
Organism: an organism or community that the file does not name
10 reactions and 2 genes.

- NAD + 2-methyl-3-hydroxy-butyryl-CoA ⇌ H+ + NADH + 2-Methylacetoacetyl-CoA in the cytoplasm. (2S,3S)-3-hydroxy-2-methylbutanoyl-CoA:NAD+ oxidoreductase (EC 1.1.1.35, 1.1.1.178), encoded by unknown gene and (kb|g.236121.CDS.382 or kb|g.236121.CDS.423).
- NAD + (3S)-3-Hydroxyadipyl-CoA ⇌ H+ + NADH + 3-Oxoadipyl-CoA in the cytoplasm. (S)-3-hydroxyacyl-CoA:NAD+ oxidoreductase (EC 1.1.1.35), encoded by unknown gene and (kb|g.236121.CDS.382 or kb|g.236121.CDS.423).
- NAD + (S)-Hydroxydecanoyl-CoA ⇌ H+ + NADH + 3-Oxodecanoyl-CoA in the cytoplasm. (S)-Hydroxydecanoyl-CoA:NAD+ oxidoreductase (EC 1.1.1.35, 1.1.1.211), encoded by unknown gene and (kb|g.236121.CDS.382 or kb|g.236121.CDS.423).
- NAD + (S)-3-Hydroxybutyryl-CoA ⇌ H+ + NADH + Acetoacetyl-CoA in the cytoplasm. (S)-3-Hydroxybutanoyl-CoA:NAD+ oxidoreductase (EC 1.1.1.35, 1.1.1.211), encoded by unknown gene and (kb|g.236121.CDS.382 or kb|g.236121.CDS.423).
- NAD + (S)-3-Hydroxyhexadecanoyl-CoA ⇌ H+ + NADH + 3-Oxopalmitoyl-CoA in the cytoplasm. (S)-3-Hydroxyhexadecanoyl-CoA:NAD+ oxidoreductase (EC 1.1.1.35, 1.1.1.211), encoded by unknown gene and (kb|g.236121.CDS.382 or kb|g.236121.CDS.423).
- NAD + (S)-Hydroxyoctanoyl-CoA ⇌ H+ + NADH + 3-Oxooctanoyl-CoA in the cytoplasm. (S)-Hydroxyoctanoyl-CoA:NAD+ oxidoreductase (EC 1.1.1.35, 1.1.1.211), encoded by unknown gene and (kb|g.236121.CDS.382 or kb|g.236121.CDS.423).
- NAD + (S)-3-Hydroxydodecanoyl-CoA ⇌ H+ + NADH + 3-Oxododecanoyl-CoA in the cytoplasm. (S)-3-Hydroxydodecanoyl-CoA:NAD+ oxidoreductase (EC 1.1.1.35, 1.1.1.211), encoded by unknown gene and (kb|g.236121.CDS.382 or kb|g.236121.CDS.423).
- NAD + 3-Hydroxyisobutyrate ⇌ H+ + NADH + 3-Oxo-2-methylpropanoate in the cytoplasm. 3-Hydroxy-2-methylpropanoate:NAD+ oxidoreductase (EC 1.1.1.31, 1.1.1.35), encoded by kb|g.236121.CDS.382 or kb|g.236121.CDS.423.
- NAD + (S)-Hydroxyhexanoyl-CoA ⇌ H+ + NADH + 3-Oxohexanoyl-CoA in the cytoplasm. (S)-Hydroxyhexanoyl-CoA:NAD+ oxidoreductase (EC 1.1.1.35, 1.1.1.211), encoded by unknown gene and (kb|g.236121.CDS.382 or kb|g.236121.CDS.423).
- NAD + (S)-3-Hydroxytetradecanoyl-CoA ⇌ H+ + NADH + 3-Oxotetradecanoyl-CoA in the cytoplasm. (S)-3-Hydroxytetradecanoyl-CoA:NAD+ oxidoreductase (EC 1.1.1.35, 1.1.1.211), encoded by unknown gene and (kb|g.236121.CDS.382 or kb|g.236121.CDS.423).

Genes: kb|g.236121.CDS.382, kb|g.236121.CDS.423